Generated by homology with MetaCyc database (JunGeng/Microbiota-D3): L-histidine biosynthesis
Organism: Anaerobutyricum hallii DSM 3353
8 reactions and 7 genes.

- 1-(5-phospho-beta-D-ribosyl)-ATP + H2O → 1-(5-phospho-beta-D-ribosyl)-AMP + diphosphate + 2 H+ in the system. phosphoribosyl-ATP pyrophosphatase;phosphoribosyl-ATP pyrophosphohydrolase (EC 3.6.1.31), encoded by WP_005344876.1.
- 1-(5-phospho-beta-D-ribosyl)-AMP + H2O → 1-(5-phospho-beta-D-ribosyl)-5-[(5-phosphoribosylamino)methylideneamino]imidazole-4-carboxamide in the system. phosphoribosyl-AMP cyclohydrolase (EC 3.5.4.19), encoded by WP_005344876.1.
- 1-(5-phospho-beta-D-ribosyl)-5-[(5-phosphoribosylamino)methylideneamino]imidazole-4-carboxamide → phosphoribulosylformimino-AICAR-phosphate in the system. N1-((5'-phosphoribosyl)-formimino)-5-iminoimidazole-4-carboxyamide ribonucleotide isomerase;1-(5-phosphoribosyl)-5-[(5-phosphoribosylamino)methylideneamino]imidazole-4-carboxamide isomerase;phosphoribosyl-formimino-5-aminoimidazole-4-carboxamide ribonucleotide isomerase (EC 5.3.1.16), encoded by hisA [WP_005344048.1].
- L-glutamine + phosphoribulosylformimino-AICAR-phosphate → 5-amino-1-(5-phospho-D-ribosyl)imidazole-4-carboxamide + D-erythro-imidazole-glycerol-phosphate + L-glutamate + H+ in the system. imidazole-glycerol-phosphate synthase;imidazole glycerol phosphate synthase (EC 4.3.2.10), encoded by hisH [WP_005346237.1] or hisF [WP_005346239.1].
- D-erythro-imidazole-glycerol-phosphate → imidazole acetol-phosphate + H2O in the system. imidazoleglycerol-phosphate dehydratase;imidazoleglycerolphosphate dehydratase;imidazoleglycerol phosphate dehydratase (EC 4.2.1.19), encoded by hisB [WP_005344874.1].
- 2-oxoglutarate + L-histidinol phosphate ⇌ L-glutamate + imidazole acetol-phosphate in the system. histidinol-phosphate aminotransferase;histidinol phosphate aminotransferase;L-histidinol-phosphate:2-oxoglutarate aminotransferase (EC 2.6.1.9), encoded by hisC [WP_005348349.1].
- histidinol + NAD+ ⇌ histidinal + NADH + H+ in the system. histidinol dehydrogenase, encoded by hisD [WP_044921758.1]. PMID 8037463, 22303266.
- histidinal + NAD+ + H2O → L-histidine + NADH + 2 H+ in the system. histidinol dehydrogenase;histidinal dehydrogenase, encoded by hisD [WP_044921758.1]. PMID 8037463, 22303266.